# Ribosome biogenesis in eukaryotes - Rhodococcus sp. WAY2
KEGG pathway rhwy03008
Organism: Rhodococcus sp. WAY2 (Prokaryotes > Bacteria > Actinomycetota > Rhodococcus)
The steps and any description are KEGG's general ones. This genome's genes are matched to them by orthology.
Only part of this genome's gene assignments is listed here.
Class: Genetic Information Processing > Translation

[Genes]
rnc (GFS60_05733): ribonuclease III [K03685; EC 3.1.26.3]
orn (GFS60_02354): oligoribonuclease [K13288; EC 3.1.-.-]
